One subsystem of KBase model GCF_000227665.2, a genome-scale metabolic model of Thiomicrospira aerophila AL3: 3 reactions and 2 genes.
The model file names no subsystems; reactions are grouped by the subsystem or pathway that their identifiers have in BiGG, VMH, KEGG or MetaCyc, so a group may be only a fragment of its pathway.

1. L-lysine carboxy-lyase (cadaverine-forming), EC 4.1.1.18
   L-Lysine + H+ → CO2 + Cadaverine  (cytosol)
   Genes: THIAE_RS09080

2. 6-Amino-2-oxohexanoate cyclation
   2-Oxo-6-aminocaproate → H2O + H+ + delta1-Piperideine-2-carboxylate  (cytosol)

3. Butanoyl-CoA:(acceptor) 2,3-oxidoreductase, EC 1.3.1.44, 1.3.8.1
   NADH + H+ + Crotonyl-CoA → NAD + Butyryl-CoA  (cytosol)
   Genes: THIAE_RS06870

Genes: THIAE_RS09080, THIAE_RS06870

Subsystem: Lysine degradation